RECON1_biomass (MarindeMasLab/22123-computational-precision-medicine-course): Anaplerotic Reactions
Organism: Homo sapiens
3 reactions and 2 genes.
The model file names no subsystems; reactions are grouped by the subsystem or pathway that their identifiers have in BiGG, VMH, KEGG or MetaCyc, so a group may be only a fragment of its pathway.

1. Malic enzyme (NADP) (ME2), EC 1.1.1.40
   L-Malate + NADP+ → CO2 + NADPH + Pyruvate  (cytosol)
   Genes: ME1

2. Inorganic diphosphatase (PPA), EC 3.6.1.1
   H2O + Diphosphate → H+ + 2 Phosphate  (cytosol)
   Genes: PPA1

3. Inorganic triphosphatase (PPA2), EC 3.6.1.25
   H2O + Inorganic triphosphate → H+ + Phosphate + Diphosphate  (cytosol)

Genes: ME1, PPA1